AGORA2 Streptococcus agalactiae GB00111: Histidine metabolism
Organism: Streptococcus agalactiae GB00111
12 reactions and 4 genes.

- ATP + 5-Phospho-alpha-D-ribose 1-diphosphate => Diphosphate + 1-(5-Phosphoribosyl)-ATP in the cytosol. ATP phosphoribosyltransferase (EC 2.4.2.17), no gene assigned. MetaNetX MNXR68424.
- H2O + 1-(5-Phosphoribosyl)-ATP => H+ + Diphosphate + 1-(5-Phosphoribosyl)-AMP in the cytosol. phosphoribosyl-ATP pyrophosphatase (EC 3.6.1.31), no gene assigned. MetaNetX MNXR4426.
- H2O + 1-(5-Phosphoribosyl)-AMP => 1-(5-Phosphoribosyl)-5-[(5-phosphoribosylamino)methylideneamino]imidazole-4-carboxamide in the cytosol. phosphoribosyl-AMP cyclohydrolase (EC 3.5.4.19), no gene assigned. MetaNetX MNXR4424.
- 1-(5-Phosphoribosyl)-5-[(5-phosphoribosylamino)methylideneamino]imidazole-4-carboxamide <=> 5-[(5-phospho-1-deoxyribulos-1-ylamino)methylideneamino]-1-(5-phosphoribosyl)imidazole-4-carboxamide in the cytosol. 1-(5-phosphoribosyl)-5-[(5-phosphoribosylamino)methylideneamino)imidazole-4-carboxamide isomerase (EC 5.3.1.16), no gene assigned. MetaNetX MNXR4439.
- L-glutamine + 5-[(5-phospho-1-deoxyribulos-1-ylamino)methylideneamino]-1-(5-phosphoribosyl)imidazole-4-carboxamide => 5-Amino-1-(5-Phospho-D-ribosyl)imidazole-4-carboxamide + D-erythro-1-(Imidazol-4-yl)glycerol 3-phosphate + L-glutamate + H+ in the cytosol. Imidazole-glycerol-3-phosphate synthase (EC 2.4.2.-), no gene assigned. MetaNetX MNXR31741.
- D-erythro-1-(Imidazol-4-yl)glycerol 3-phosphate => H2O + 3-(Imidazol-4-yl)-2-oxopropyl phosphate in the cytosol. imidazoleglycerol-phosphate dehydratase (EC 4.2.1.19), no gene assigned. MetaNetX MNXR3090.
- 2-Oxoglutarate + L-Histidinol phosphate <=> L-glutamate + 3-(Imidazol-4-yl)-2-oxopropyl phosphate in the cytosol. Histidinol-phosphate aminotransferase (EC 2.6.1.9), no gene assigned. MetaNetX MNXR31722.
- N-Formimidoyl-L-glutamate + H2O + H+ => Formamide + L-glutamate in the cytosol. formimidoylglutamase (EC 3.5.3.8), encoded by SAG0311_RS118060. MetaNetX MNXR33152.
- H2O + L-Histidinol phosphate => L-Histidinol + phosphate in the cytosol. histidinol-phosphatase (EC 3.1.3.15), no gene assigned. MetaNetX MNXR2969.
- H2O + L-Histidinol + 2 NAD+ => 3 H+ + L-histidine + 2 NADH in the cytosol. histidinol dehydrogenase (EC 1.1.1.23), no gene assigned. MetaNetX MNXR2968.
- H+ + L-histidine => CO2 + Histamine in the cytosol. Histidine Decarboxylase (EC 4.1.1.22, 4.1.1.28), encoded by WP_000019275.1 or SAG0311_RS117620. Rhea 20843; KEGG R01167; MetaNetX MNXR100581.
- H2O + N-Formyl-L-aspartate <=> L-aspartate + Formate in the cytosol. N-Formyl-L-aspartate amidohydrolase, encoded by SAG0311_RS112970.

Genes: SAG0311_RS118060, WP_000019275.1, SAG0311_RS117620, SAG0311_RS112970